Vitamin B2 metabolism in Limosilactobacillus vaginalis
Subsystem of Limosilactobacillus_vaginalis_MAG_01_testmultiplegenomes (TheMEMOLab/SalmonMicrobialGenomeAtlas_SMGA), a genome-scale metabolic model of Limosilactobacillus vaginalis. It holds 3 reactions and 1 gene.

1. GTP diphosphokinase, EC 2.7.6.5
   ATP + GTP => AMP + Guanosine 3-diphosphate 5-triphosphate + H+  (cytosol)
   Genes: Limosilactobacillus_vaginalis_MAG_01__testmultiplegenomes.RAST.CDS.376

2. Riboflavin Kinase, EC 2.7.1.26
   ATP + Riboflavin => ADP + FMN + H+  (cytosol)

3. FMN Adenylyltransferase, EC 2.7.7.2
   ATP + FMN + H+ => FAD + Diphosphate  (cytosol)